One subsystem of Serinicoccus-marinus (paromita98/RECONSTRUCTION-OF-GENOME-SCALE-METABOLIC-MODEL), a genome-scale metabolic model of Serinicoccus marinus: 3 reactions and 1 gene.

1. UDP-N-acetyl-D-glucosamine 2-epimerase, EC 5.1.3.14
   H2O + UDP-N-acetylglucosamine => UDP + N-Acetyl-D-mannosamine  (cytosol)
   Genes: NZ_CP043808_1_2984690_2983599

2. UDP-N-acetyl-D-glucosamine 2-epimerase, EC 5.1.3.14
   UDP-N-acetylglucosamine <=> UDP-N-acetyl-D-mannosamine  (cytosol)
   Genes: NZ_CP043808_1_2984690_2983599

3. N-acetyl-D-mannosamine N-acetylmannosaminohydrolase, EC 5.1.3.14
   H2O + UDP-N-acetyl-D-mannosamine => UDP + N-Acetyl-D-mannosamine  (cytosol)
   Genes: NZ_CP043808_1_2984690_2983599

Subsystem: Escherichia coli serotype O:1B/Salmonella enterica serotype O:42 O antigen biosynthesis